One subsystem of metaCycRxns (SysBioChalmers/RAVEN), a genome-scale metabolic model of an organism or community that the file does not name: 5 reactions.

reaction | equation | compartment | EC | gene rule | PMID
ATP:acetate phosphotransferase | ATP + Propionate <-> ADP + Propionyl phosphate | several | 2.7.2.1, 2.7.2.15 | - | -
acetyl-CoA:phosphate acetyltransferase | Propionyl-CoA + Phosphate <-> CoA + Propionyl phosphate | several | 2.3.1.222 | - | 17158662
1,2-propanediol dehydratase | (2S)-propane-1,2-diol -> Propanal + H2O | several | 4.2.1.28 | - | -
Propane-1,3-diol:NAD+ 1-oxidoreductase | Propanal + NADH + H+ -> NAD + Optal | several | 1.1.1.1 | - | 18937343
propanal dehydrogenase (acetylating) | CoA + Propanal + NAD <-> NADH + Propionyl-CoA + H+ | several | 1.2.1.87 | - | -

Subsystem: (S)-propane-1,2-diol degradation